Biosynthesis of secondary metabolites - Parabacteroides vesiculifaciens ASD2025
KEGG pathway pves01110
Organism: Parabacteroides vesiculifaciens ASD2025
Derived from the reference map by orthology, which does not show that the pathway is active here.
Only part of this genome's gene assignments is listed here.
Class: Pathway map

Reactions
* Pyruvate <=> (S)-2-Acetolactate. (S)-2-Acetolactate + CO2 <=> 2 Pyruvate (R00226, EC 2.2.1.6). Catalysed by acetolactate synthase I/III small subunit: ilvN (ACPYIV_11390).
* 2-Oxobutanoate <=> (S)-2-Aceto-2-hydroxybutanoate. Pyruvate + 2-Oxobutanoate <=> (S)-2-Aceto-2-hydroxybutanoate + CO2 (R08648, EC 2.2.1.6). Catalysed by acetolactate synthase I/III small subunit: ilvN.
* D-erythro-1-(Imidazol-4-yl)glycerol 3-phosphate <=> 3-(Imidazol-4-yl)-2-oxopropyl phosphate. D-erythro-1-(Imidazol-4-yl)glycerol 3-phosphate <=> 3-(Imidazol-4-yl)-2-oxopropyl phosphate + H2O (R03457, EC 4.2.1.19). Catalysed by imidazoleglycerol-phosphate dehydratase / histidinol-phosphatase: hisB (ACPYIV_05855).
* 3-(Imidazol-4-yl)-2-oxopropyl phosphate <=> L-Histidinol phosphate. L-Histidinol phosphate + 2-Oxoglutarate <=> 3-(Imidazol-4-yl)-2-oxopropyl phosphate + L-Glutamate (R03243, EC 2.6.1.9). Catalysed by histidinol-phosphate aminotransferase: hisC (ACPYIV_05850).
* L-Histidinol phosphate <=> L-Histidinol. L-Histidinol phosphate + H2O <=> L-Histidinol + Orthophosphate (R03013, EC 3.1.3.15). Catalysed by imidazoleglycerol-phosphate dehydratase / histidinol-phosphatase: hisB.
* L-Histidinol <=> L-Histidinal. L-Histidinol + NAD+ <=> L-Histidinal + NADH + H+ (R03012, EC 1.1.1.23). Catalysed by histidinol dehydrogenase: hisD (ACPYIV_05845).
* L-Histidinal <=> L-Histidine. L-Histidinal + H2O + NAD+ <=> L-Histidine + NADH + H+ (R01163, EC 1.1.1.23). Catalysed by histidinol dehydrogenase: hisD.
* L-Glutamate <=> L-Glutamyl-tRNA(Glu). tRNA(Glu) + L-Glutamate + ATP <=> L-Glutamyl-tRNA(Glu) + Diphosphate + AMP (R05578, EC 6.1.1.17). Catalysed by glutamyl-tRNA synthetase: gltX (ACPYIV_20475).
* Glycine <=> Ammonia. Glycine + Tetrahydrofolate + NAD+ <=> 5,10-Methylenetetrahydrofolate + Ammonia + CO2 + NADH + H+ (R01221, EC 1.4.1.27). Catalysed by dihydrolipoyl dehydrogenase: lpdA (ACPYIV_06660), lpdA (ACPYIV_15815); glycine cleavage system T protein (aminomethyltransferase): gcvT (ACPYIV_09430).
* L-Methionine <=> S-Adenosyl-L-methionine. Orthophosphate + Diphosphate + S-Adenosyl-L-methionine <=> ATP + L-Methionine + H2O (R00177, EC 2.5.1.6). Catalysed by S-adenosylmethionine synthetase: metK (ACPYIV_19645).
* L-Aspartate <=> 4-Phospho-L-aspartate. ATP + L-Aspartate <=> ADP + 4-Phospho-L-aspartate (R00480, EC 2.7.2.4). Catalysed by bifunctional aspartokinase / homoserine dehydrogenase 1: thrA (ACPYIV_09360).
* (2S,4S)-4-Hydroxy-2,3,4,5-tetrahydrodipicolinate <=> 2,3,4,5-Tetrahydrodipicolinate. 2,3,4,5-Tetrahydrodipicolinate + NAD+ + H2O <=> (2S,4S)-4-Hydroxy-2,3,4,5-tetrahydrodipicolinate + NADH + H+ (R04198, EC 1.17.1.8). Catalysed by 4-hydroxy-tetrahydrodipicolinate reductase: dapB (ACPYIV_16745).
* (2S,4S)-4-Hydroxy-2,3,4,5-tetrahydrodipicolinate <=> 2,3,4,5-Tetrahydrodipicolinate. 2,3,4,5-Tetrahydrodipicolinate + NADP+ + H2O <=> (2S,4S)-4-Hydroxy-2,3,4,5-tetrahydrodipicolinate + NADPH + H+ (R04199, EC 1.17.1.8). Catalysed by 4-hydroxy-tetrahydrodipicolinate reductase: dapB.
* LL-2,6-Diaminoheptanedioate <=> meso-2,6-Diaminoheptanedioate (R02735, EC 5.1.1.7). Catalysed by diaminopimelate epimerase: dapF (ACPYIV_08060).
* 2-Dehydro-3-deoxy-D-arabino-heptonate 7-phosphate <=> 3-Dehydroquinate. 2-Dehydro-3-deoxy-D-arabino-heptonate 7-phosphate <=> 3-Dehydroquinate + Orthophosphate (R03083, EC 4.2.3.4). Catalysed by 3-dehydroquinate synthase: aroB (ACPYIV_18925).
* Ammonia <=> L-Glutamine. ATP + L-Glutamate + Ammonia <=> ADP + Orthophosphate + L-Glutamine (R00253, EC 6.3.1.2). Catalysed by glutamine synthetase: ACPYIV_11815.
* N-(L-Arginino)succinate <=> L-Arginine. N-(L-Arginino)succinate <=> Fumarate + L-Arginine (R01086, EC 4.3.2.1). Catalysed by argininosuccinate lyase: argH (ACPYIV_12330).
* L-Aspartate <=> beta-Alanine. L-Aspartate <=> beta-Alanine + CO2 (R00489, EC 4.1.1.11). Catalysed by aspartate 1-decarboxylase: panD (ACPYIV_01380).
* (R)-Pantoate + beta-Alanine <=> Pantothenate. ATP + (R)-Pantoate + beta-Alanine <=> AMP + Diphosphate + Pantothenate (R02473, EC 6.3.2.1). Catalysed by pantoate--beta-alanine ligase: panC (ACPYIV_01375).
* L-Aspartate 4-semialdehyde <=> L-Homoserine. L-Homoserine + NAD+ <=> L-Aspartate 4-semialdehyde + NADH + H+ (R01773, EC 1.1.1.3). Catalysed by bifunctional aspartokinase / homoserine dehydrogenase 1: thrA.
* L-Aspartate 4-semialdehyde <=> L-Homoserine. L-Homoserine + NADP+ <=> L-Aspartate 4-semialdehyde + NADPH + H+ (R01775, EC 1.1.1.3). Catalysed by bifunctional aspartokinase / homoserine dehydrogenase 1: thrA.
* dTDP-glucose <=> dTDP-4-oxo-6-deoxy-D-glucose. dTDP-glucose <=> dTDP-4-oxo-6-deoxy-D-glucose + H2O (R06513, EC 4.2.1.46). Catalysed by dTDP-glucose 4,6-dehydratase: rfbB (ACPYIV_03360).
* Phenylpyruvate <=> L-Phenylalanine. L-Phenylalanine + 2-Oxoglutarate <=> Phenylpyruvate + L-Glutamate (R00694, EC 2.6.1.9). Catalysed by histidinol-phosphate aminotransferase: hisC.
* Acetyl-CoA <=> Malonyl-CoA. ATP + Acetyl-CoA + HCO3- <=> ADP + Orthophosphate + Malonyl-CoA (R00742, EC 6.4.1.2). Catalysed by acetyl-CoA carboxylase, biotin carboxylase subunit: accC (ACPYIV_04450).
* Pyruvate <=> Phosphoenolpyruvate. ATP + Pyruvate <=> ADP + Phosphoenolpyruvate (R00200, EC 2.7.1.40). Catalysed by pyruvate kinase: pyk (ACPYIV_18600).
* Pyruvate <=> Acetyl-CoA. Pyruvate + CoA + NAD+ <=> Acetyl-CoA + CO2 + NADH + H+ (R00209, EC 1.2.1.104). Catalysed by dihydrolipoyl dehydrogenase: lpdA.
* Pyruvate <=> Acetyl-CoA. 2 Reduced ferredoxin + Acetyl-CoA + CO2 + 2 H+ <=> 2 Oxidized ferredoxin + Pyruvate + CoA (R01196, EC 1.2.7.1). Catalysed by pyruvate-ferredoxin/flavodoxin oxidoreductase: nifJ (ACPYIV_03960).
* L-Tyrosine <=> 3-(4-Hydroxyphenyl)pyruvate. L-Tyrosine + 2-Oxoglutarate <=> 3-(4-Hydroxyphenyl)pyruvate + L-Glutamate (R00734, EC 2.6.1.9). Catalysed by histidinol-phosphate aminotransferase: hisC.
* 2-Oxoglutarate <=> Succinyl-CoA. 2-Oxoglutarate + CoA + NAD+ <=> Succinyl-CoA + CO2 + NADH + H+ (R08549, EC 1.2.1.105). Catalysed by dihydrolipoyl dehydrogenase: lpdA.
* L-Glutamate <=> L-Glutamyl 5-phosphate. ATP + L-Glutamate <=> ADP + L-Glutamyl 5-phosphate (R00239, EC 2.7.2.11). Catalysed by glutamate 5-kinase: proB (ACPYIV_00150).
* N-Acetyl-L-glutamate <=> N-Acetyl-L-glutamate 5-phosphate. ATP + N-Acetyl-L-glutamate <=> ADP + N-Acetyl-L-glutamate 5-phosphate (R02649, EC 2.7.2.8). Catalysed by acetylglutamate kinase: argB (ACPYIV_01700).
* L-Serine <=> O-Phospho-L-serine. O-Phospho-L-serine + H2O <=> L-Serine + Orthophosphate (R00582, EC 3.1.3.3). Catalysed by phosphoserine phosphatase: serB (ACPYIV_05720).
* O-Phospho-L-serine <=> 3-Phosphonooxypyruvate. O-Phospho-L-serine + 2-Oxoglutarate <=> 3-Phosphonooxypyruvate + L-Glutamate (R04173, EC 2.6.1.52). Catalysed by phosphoserine aminotransferase: serC (ACPYIV_01765).
* 2-Phospho-D-glycerate <=> 3-Phospho-D-glycerate (R01518, EC 5.4.2.11). Catalysed by 2,3-bisphosphoglycerate-dependent phosphoglycerate mutase: gpmA (ACPYIV_08305).
* Ammonia <=> L-Glutamine. L-Glutamine + H2O <=> L-Glutamate + Ammonia (R00256, EC 3.5.1.2). Catalysed by glutaminase: glsA (ACPYIV_16130).
* ATP + Glycerol <=> ADP + sn-Glycerol 3-phosphate (R00847, EC 2.7.1.30). Catalysed by glycerol kinase: glpK (ACPYIV_03415).
* N-Acetyl-L-glutamate 5-semialdehyde <=> N-Acetyl-L-glutamate 5-phosphate. N-Acetyl-L-glutamate 5-semialdehyde + Orthophosphate + NADP+ <=> N-Acetyl-L-glutamate 5-phosphate + NADPH + H+ (R03443, EC 1.2.1.38). Catalysed by N-acetyl-gamma-glutamyl-phosphate reductase: argC (ACPYIV_00230).
* D-Fructose 6-phosphate <=> D-Fructose 1,6-bisphosphate. ATP + D-Fructose 6-phosphate <=> ADP + D-Fructose 1,6-bisphosphate (R00756, EC 2.7.1.11). Catalysed by 6-phosphofructokinase 1: pfkA (ACPYIV_12075).
* D-Glyceraldehyde 3-phosphate <=> Glycerone phosphate (R01015, EC 5.3.1.1). Catalysed by triosephosphate isomerase (TIM): tpiA (ACPYIV_13950).
* D-Glyceraldehyde 3-phosphate <=> 3-Phospho-D-glyceroyl phosphate. D-Glyceraldehyde 3-phosphate + Orthophosphate + NAD+ <=> 3-Phospho-D-glyceroyl phosphate + NADH + H+ (R01061, EC 1.2.1.12). Catalysed by glyceraldehyde 3-phosphate dehydrogenase (phosphorylating): gap (ACPYIV_02300).
* 2-Oxoadipate <=> Glutaryl-CoA. 2-Oxoadipate + CoA + NAD+ <=> Glutaryl-CoA + CO2 + NADH + H+ (R01933, EC 1.2.1.-). Catalysed by dihydrolipoyl dehydrogenase: lpdA.
* L-Arginine <=> Urea + L-Ornithine. L-Arginine + H2O <=> L-Ornithine + Urea (R00551, EC 3.5.3.1). Catalysed by arginase: rocF (ACPYIV_13780).
* Isocitrate <=> Oxalosuccinate. Isocitrate + NADP+ <=> Oxalosuccinate + NADPH + H+ (R01899, EC 1.1.1.42). Catalysed by isocitrate dehydrogenase: icd (ACPYIV_06840).
* Oxalosuccinate <=> 2-Oxoglutarate. Oxalosuccinate <=> 2-Oxoglutarate + CO2 (R00268, EC 1.1.1.42). Catalysed by isocitrate dehydrogenase: icd.
* (S)-Malate <=> Fumarate. (S)-Malate <=> Fumarate + H2O (R01082, EC 4.2.1.2). Catalysed by fumarate hydratase, class II: fumC (ACPYIV_20085).
* Xanthosine 5'-phosphate <=> Xanthine. Xanthosine 5'-phosphate + Diphosphate <=> Xanthine + 5-Phospho-alpha-D-ribose 1-diphosphate (R02142, EC 2.4.2.22, 2.4.2.8). Catalysed by hypoxanthine phosphoribosyltransferase: hpt (ACPYIV_01850); xanthine phosphoribosyltransferase: xpt (ACPYIV_02205).
* Xanthosine 5'-phosphate <=> Xanthosine. Xanthosine 5'-phosphate + H2O <=> Xanthosine + Orthophosphate (R02719, EC 3.1.3.5). Catalysed by 5'/3'-nucleotidase: surE (ACPYIV_18750).
* L-Asparagine <=> L-Aspartate. L-Asparagine + H2O <=> L-Aspartate + Ammonia (R00485, EC 3.5.1.1). Catalysed by L-asparaginase: ACPYIV_03810, ACPYIV_07855; L-asparaginase / beta-aspartyl-peptidase: ACPYIV_04075.
* Sulfate <=> Adenylyl sulfate. ATP + Sulfate <=> Diphosphate + Adenylyl sulfate (R00529, EC 2.7.7.4). Catalysed by sulfate adenylyltransferase subunit 2: cysD (ACPYIV_05250).
* L-Asparagine <=> L-Aspartate. ATP + L-Aspartate + L-Glutamine + H2O <=> AMP + Diphosphate + L-Asparagine + L-Glutamate (R00578, EC 6.3.5.4). Catalysed by asparagine synthase (glutamine-hydrolysing): asnB (ACPYIV_08040).
* 5'-Phosphoribosyl-N-formylglycinamide <=> 2-(Formamido)-N1-(5'-phosphoribosyl)acetamidine. ATP + 5'-Phosphoribosyl-N-formylglycinamide + L-Glutamine + H2O <=> ADP + Orthophosphate + 2-(Formamido)-N1-(5'-phosphoribosyl)acetamidine + L-Glutamate (R04463, EC 6.3.5.3). Catalysed by phosphoribosylformylglycinamidine synthase: purL (ACPYIV_19020).
* Enzyme N6-(dihydrolipoyl)lysine + NAD+ <=> Enzyme N6-(lipoyl)lysine + NADH + H+ (R07618, EC 1.8.1.4). Catalysed by dihydrolipoyl dehydrogenase: lpdA.

Other genes on the map
* ppdK (ACPYIV_06055): pyruvate, orthophosphate dikinase [K01006; EC 2.7.9.1]
